Path2Models BMID000000141824: Butirosin and neomycin biosynthesis
Organism: Campylobacter concisus (strain 13826)
1 reaction and 1 gene.
The model assigns no subsystems; reactions are grouped by the KEGG pathway of their KEGG reaction, so a group may be only a fragment of its pathway. Arrows are two-way because the pipeline did not curate directions.

1. FMNH2:NADP+ oxidoreductase, EC 1.5.1.-, 1.5.1.29, 1.5.1.38, 1.5.1.39
   2 H(+) + flavin mononucleotide + NADPH <=> FMNH2 + NADP(+)  (intracellular)
   Genes: MetaCyc_GHAC_2124_MONOMER